One subsystem of output_orthofinder_from_HS (PaulineGHG/aucomana), a genome-scale metabolic model of an organism or community that the file does not name: 6 reactions and 9 genes.

reaction | equation | compartment | EC | gene rule | PMID
phosphopyruvate hydratase | 2-phospho-D-glycerate ⇌ H2O + phosphoenolpyruvate | cytosol | - | EC042_2978 | -
pyruvate kinase I | H+ + phosphoenolpyruvate + ADP → ATP + pyruvate | cytosol | - | (EC042_1843) or (EC042_2021) | -
2,3-bisphosphoglycerate-independent phosphoglycerate mutase | 2-phospho-D-glycerate ⇌ 3-phospho-D-glycerate | cytosol | - | (EC042_3922) or (EC042_0775) | -
phosphoglycerate kinase | 3-phospho-D-glycerate + ATP ⇌ 3-phospho-D-glyceroyl phosphate + ADP | cytosol | - | EC042_3135 | -
glyceraldehyde-3-phosphate dehydrogenase (phosphorylating) | D-glyceraldehyde 3-phosphate + phosphate + NAD+ ⇌ H+ + 3-phospho-D-glyceroyl phosphate + NADH | cytosol | - | (EC042_1945) or (EC042_1547) | -
triosephosphate isomerase | D-glyceraldehyde 3-phosphate ⇌ glycerone phosphate | cytosol | - | EC042_4293 | -

Subsystem: glycerol degradation to butanol